AGORA2 Escherichia coli 95 0943: Tyrosine metabolism
Organism: Escherichia coli 95 0943
9 reactions and 15 genes.

reaction | equation | compartment | EC | gene rule | PMID
34DHOXPEGOX: 3, 4-Dihydroxyphenylethyleneglycol:NAD+ Oxidoreductase | 3,4-Dihydroxymandelaldehyde + H+ + NADH <=> 3,4-Dihydroxyphenylethyleneglycol + NAD+ | cytosol | 1.1.1.1 | EC950943_RS14855 or EC950943_RS22400 or EC950943_RS00405 or EC950943_RS16355 or EC950943_RS03705 | -
GNSTOR: Gentisate:oxygen 1,2-oxidoreductase (decyclizing) | 2,5-dihydroxybenzoate + O2 <=> H+ + Maleylpyruvate | cytosol | - | WP_000131688.1 or EC950943_RS11095 | -
MPTI: 3-Maleylpyruvate cis-trans-isomerase | Maleylpyruvate <=> 3-Fumarylpyruvate | cytosol | - | WP_000861334.1 | -
L_AROND: Arogenate dehydrogenase (NAD+) | L-Arogenate + NAD+ <=> CO2 + NADH + L-tyrosine | cytosol | 1.3.1.43 | 1005408.3.3491_10_23.peg | -
2IMZS: 2-iminoacetate synthase | S-Adenosyl-L-methionine + NADPH + L-tyrosine <=> 5-Deoxyadenosine + H+ + Iminoglycine + L-methionine + NADP+ + p-Cresol | cytosol | - | 1005408.3.5032.peg | -
TYRTA: Tyrosine Transaminase | 2-Oxoglutarate + L-tyrosine <=> 3-(4-hydroxyphenyl)pyruvate + L-glutamate | cytosol | 2.6.1.1, 2.6.1.5, 2.6.1.57, 2.6.1.9 | 1005408.3.1159_16_21.peg or 1005408.3.1159_16_21.peg or 1005408.3.2810_20.peg or 1005408.3.5106_16.peg | -
34HPPORdc: 4-Hydroxyphenylpyruvate:oxygen oxidoreductase (decarboxylating) | 2 3-(4-hydroxyphenyl)pyruvate + O2 => 2 4-hydroxyphenylacetate + 2 CO2 | cytosol | - | WP_000815358.1 | -
PPND: prephenate dehydrogenase | NAD+ + Prephenate => 3-(4-hydroxyphenyl)pyruvate + CO2 + NADH | cytosol | 1.3.1.12 | 1005408.3.3491_10_23.peg | -
PPND2: PrephenateNADP+ oxidoreductase(decarboxylating) | NADP+ + Prephenate => 3-(4-hydroxyphenyl)pyruvate + CO2 + NADPH | cytosol | 1.3.1.13 | EC950943_RS08560 | -